# Biosynthesis of cofactors - Enterococcus avium
KEGG pathway eav01240
Organism: Enterococcus avium (Prokaryotes > Bacteria > Bacilli > Enterococcus)
The steps and any description are KEGG's general ones. This genome's genes are matched to them by orthology.
Class: Pathway map

## Cobalamin biosynthesis, anaerobic, uroporphyrinogen III => sirohydrochlorin => cobyrinate a,c-diamide (module M00924, complete in this genome)
1. Uroporphyrinogen III => Precorrin 2. 2 S-Adenosyl-L-methionine + Uroporphyrinogen III <=> 2 S-Adenosyl-L-homocysteine + Precorrin 2 (R03194, EC 2.1.1.107). Catalysed by uroporphyrinogen III methyltransferase / synthase: cobA (EH197_13990).
2. Precorrin 2 => Sirohydrochlorin. Precorrin 2 + NAD+ <=> Sirohydrochlorin + NADH + H+ (R03947, EC 1.3.1.76). Catalysed by precorrin-2 dehydrogenase: EH197_13915.
3. Sirohydrochlorin => Cobalt-sirohydrochlorin. Sirohydrochlorin + Cobalt ion <=> Cobalt-sirohydrochlorin + 2 H+ (R05807, EC 4.99.1.3). Catalysed by sirohydrochlorin cobaltochelatase: EH197_13995.
4. Cobalt-sirohydrochlorin => Cobalt-factor III. Cobalt-sirohydrochlorin + S-Adenosyl-L-methionine <=> Cobalt-factor III + S-Adenosyl-L-homocysteine (R05808, EC 2.1.1.151). Catalysed by precorrin-2/cobalt-factor-2 C20-methyltransferase: EH197_14000.
5. Cobalt-factor III => Cobalt-precorrin 4. S-Adenosyl-L-methionine + Cobalt-factor III + Reduced acceptor <=> S-Adenosyl-L-homocysteine + Cobalt-precorrin 4 + Acceptor (R11580, EC 2.1.1.272). Catalysed by precorrin-3B C17-methyltransferase / cobalt-factor III methyltransferase: cobJ (EH197_13980).
6. Cobalt-precorrin 4 => Cobalt-precorrin 5A. Cobalt-precorrin 4 + S-Adenosyl-L-methionine <=> Cobalt-precorrin 5A + S-Adenosyl-L-homocysteine (R05810, EC 2.1.1.271). Catalysed by precorrin-4/cobalt-precorrin-4 C11-methyltransferase: EH197_13970.
7. Cobalt-precorrin 5A => Cobalt-precorrin 5B. Cobalt-precorrin 5A + H2O <=> Cobalt-precorrin 5B + Acetaldehyde (R07772, EC 3.7.1.12). Catalysed by cobalt-precorrin 5A hydrolase: EH197_13975.
8. Cobalt-precorrin 5B => Cobalt-precorrin 6. Cobalt-precorrin 5B + S-Adenosyl-L-methionine <=> Cobalt-precorrin 6 + S-Adenosyl-L-homocysteine (R07773, EC 2.1.1.195). Catalysed by cobalt-precorrin-5B (C1)-methyltransferase: EH197_13955.
9. Cobalt-precorrin 6 => Cobalt-dihydro-precorrin 6. Cobalt-precorrin 6 + NADH + H+ <=> Cobalt-dihydro-precorrin 6 + NAD+ (R05812, EC 1.3.1.106). Catalysed by precorrin-6A/cobalt-precorrin-6A reductase: cobK (EH197_13985).
10. Cobalt-dihydro-precorrin 6 => Cobalt-precorrin 7. Cobalt-dihydro-precorrin 6 + S-Adenosyl-L-methionine <=> Cobalt-precorrin 7 + S-Adenosyl-L-homocysteine + CO2 (R07774, EC 2.1.1.196). Catalysed by cobalt-precorrin-6B (C15)-methyltransferase: EH197_13965.
11. Cobalt-precorrin 7 => Cobalt-precorrin 8. Cobalt-precorrin 7 + S-Adenosyl-L-methionine <=> Cobalt-precorrin 8 + S-Adenosyl-L-homocysteine (R07775, EC 2.1.1.289). Catalysed by cobalt-precorrin-7 (C5)-methyltransferase: EH197_13960.
12. Cobalt-precorrin 8 <=> Cobyrinate (R05814, EC 5.4.99.60). Catalysed by precorrin-8X/cobalt-precorrin-8 methylmutase: EH197_13950.
13. Cobyrinate => Cob(II)yrinate a,c diamide. Cobyrinate + 2 L-Glutamine + 2 ATP + 2 H2O <=> Cob(II)yrinate a,c diamide + 2 L-Glutamate + 2 ADP + 2 Orthophosphate (R05815, EC 6.3.5.11). Catalysed by cobyrinic acid a,c-diamide synthase: EH197_13940.

## Riboflavin biosynthesis, plants and bacteria, GTP => riboflavin/FMN/FAD (module M00125, complete in this genome)
1. GTP => 2,5-Diamino-6-(5-phospho-D-ribosylamino)pyrimidin-4(3H)-one. GTP + 4 H2O <=> Formate + 2,5-Diamino-6-(5-phospho-D-ribosylamino)pyrimidin-4(3H)-one + 2 Orthophosphate (R00425, EC 3.5.4.25). Catalysed by 3,4-dihydroxy 2-butanone 4-phosphate synthase / GTP cyclohydrolase II: EH197_04655.
2. 2,5-Diamino-6-(5-phospho-D-ribosylamino)pyrimidin-4(3H)-one => 5-Amino-6-(5'-phosphoribosylamino)uracil. 2,5-Diamino-6-(5-phospho-D-ribosylamino)pyrimidin-4(3H)-one + H2O <=> 5-Amino-6-(5'-phosphoribosylamino)uracil + Ammonia (R03459, EC 3.5.4.26). Catalysed by diaminohydroxyphosphoribosylaminopyrimidine deaminase / 5-amino-6-(5-phosphoribosylamino)uracil reductase: ribD (EH197_04645).
3. 5-Amino-6-(5'-phosphoribosylamino)uracil => 5-Amino-6-(5'-phospho-D-ribitylamino)uracil. 5-Amino-6-(5'-phospho-D-ribitylamino)uracil + NADP+ <=> 5-Amino-6-(5'-phosphoribosylamino)uracil + NADPH + H+ (R03458, EC 1.1.1.193). Catalysed by diaminohydroxyphosphoribosylaminopyrimidine deaminase / 5-amino-6-(5-phosphoribosylamino)uracil reductase: ribD.
4. 5-Amino-6-(5'-phospho-D-ribitylamino)uracil => 5-Amino-6-(1-D-ribitylamino)uracil. 5-Amino-6-(5'-phospho-D-ribitylamino)uracil + H2O <=> 5-Amino-6-(1-D-ribitylamino)uracil + Orthophosphate (R07280, EC 3.1.3.104). Catalysed by 5-amino-6-(5-phospho-D-ribitylamino)uracil phosphatase: EH197_16545.
5. New starting compound: D-Ribulose 5-phosphate => L-3,4-Dihydroxybutan-2-one 4-phosphate. D-Ribulose 5-phosphate <=> L-3,4-Dihydroxybutan-2-one 4-phosphate + Formate (R07281, EC 4.1.99.12). Catalysed by 3,4-dihydroxy 2-butanone 4-phosphate synthase / GTP cyclohydrolase II: EH197_04655.
6. 5-Amino-6-(1-D-ribitylamino)uracil + L-3,4-Dihydroxybutan-2-one 4-phosphate => 6,7-Dimethyl-8-(D-ribityl)lumazine. 5-Amino-6-(1-D-ribitylamino)uracil + L-3,4-Dihydroxybutan-2-one 4-phosphate <=> 6,7-Dimethyl-8-(D-ribityl)lumazine + 2 H2O + Orthophosphate (R04457, EC 2.5.1.78). Catalysed by 6,7-dimethyl-8-ribityllumazine synthase: EH197_04660.
7. 6,7-Dimethyl-8-(D-ribityl)lumazine => Riboflavin. 2 6,7-Dimethyl-8-(D-ribityl)lumazine <=> Riboflavin + 5-Amino-6-(1-D-ribitylamino)uracil (R00066, EC 2.5.1.9). Catalysed by riboflavin synthase: EH197_04650.
8. Riboflavin => FMN. ATP + Riboflavin <=> ADP + FMN (R00549, EC 2.7.1.26). Catalysed by riboflavin kinase / FMN adenylyltransferase: ribF (EH197_18245).
9. FMN => FAD. ATP + FMN <=> Diphosphate + FAD (R00161, EC 2.7.7.2). Catalysed by riboflavin kinase / FMN adenylyltransferase: ribF.

## Pyrimidine ribonucleotide biosynthesis, UMP => UDP/UTP,CDP/CTP (module M00052, complete in this genome)
1. UMP <=> UDP. ATP + UMP <=> ADP + UDP (R00158, EC 2.7.4.22). Catalysed by uridylate kinase: EH197_18325.
2. UDP <=> UTP. ATP + UDP <=> ADP + UTP (R00156, EC 2.7.4.6). Catalysed by nucleoside-diphosphate kinase: EH197_04935.
3. UTP => CTP. ATP + UTP + Ammonia <=> ADP + Orthophosphate + CTP (R00571, EC 6.3.4.2). Catalysed by CTP synthase: EH197_13725. Alternatively: ATP + UTP + L-Glutamine + H2O <=> ADP + Orthophosphate + CTP + L-Glutamate (R00573, EC 6.3.4.2). Catalysed by CTP synthase: EH197_13725.
4. CTP <=> CDP. ATP + CDP <=> ADP + CTP (R00570, EC 2.7.4.6). Catalysed by nucleoside-diphosphate kinase: EH197_04935.

## Pantothenate biosynthesis, valine/L-aspartate => pantothenate (module M00119, complete in this genome)
1. L-Valine <=> 3-Methyl-2-oxobutanoic acid. L-Valine + 2-Oxoglutarate <=> 3-Methyl-2-oxobutanoic acid + L-Glutamate (R01214, EC 2.6.1.42). Catalysed by branched-chain amino acid aminotransferase: EH197_15010.
2. 3-Methyl-2-oxobutanoic acid => 2-Dehydropantoate. 5,10-Methylenetetrahydrofolate + 3-Methyl-2-oxobutanoic acid + H2O <=> Tetrahydrofolate + 2-Dehydropantoate (R01226, EC 2.1.2.11). Catalysed by 3-methyl-2-oxobutanoate hydroxymethyltransferase: panB (EH197_01920), panB (EH197_17595).
3. 2-Dehydropantoate => (R)-Pantoate. (R)-Pantoate + NADP+ <=> 2-Dehydropantoate + NADPH + H+ (R02472, EC 1.1.1.169). Catalysed by 2-dehydropantoate 2-reductase: EH197_12095.
4. New starting compound: L-Aspartate => beta-Alanine. L-Aspartate <=> beta-Alanine + CO2 (R00489, EC 4.1.1.11). Catalysed by aspartate 1-decarboxylase: EH197_17585.
5. (R)-Pantoate + beta-Alanine => Pantothenate. ATP + (R)-Pantoate + beta-Alanine <=> AMP + Diphosphate + Pantothenate (R02473, EC 6.3.2.1). Catalysed by pantoate--beta-alanine ligase: EH197_01925, EH197_17590.

## Coenzyme A biosynthesis, pantothenate => CoA (module M00120, complete in this genome)
1. Pantothenate => D-4'-Phosphopantothenate. ATP + Pantothenate <=> ADP + D-4'-Phosphopantothenate (R03018, EC 2.7.1.33). Catalysed by type I pantothenate kinase: EH197_22945.
2. D-4'-Phosphopantothenate => (R)-4'-Phosphopantothenoyl-L-cysteine. CTP + D-4'-Phosphopantothenate + L-Cysteine <=> CMP + Diphosphate + (R)-4'-Phosphopantothenoyl-L-cysteine (R04231, EC 6.3.2.5). Catalysed by phosphopantothenate---cysteine ligase (CTP): EH197_12295.
3. (R)-4'-Phosphopantothenoyl-L-cysteine => Pantetheine 4'-phosphate. (R)-4'-Phosphopantothenoyl-L-cysteine <=> Pantetheine 4'-phosphate + CO2 (R03269, EC 4.1.1.36). Catalysed by phosphopantothenoylcysteine decarboxylase: coaC (EH197_12290).
4. Pantetheine 4'-phosphate => Dephospho-CoA. ATP + Pantetheine 4'-phosphate <=> Diphosphate + Dephospho-CoA (R03035, EC 2.7.7.3). Catalysed by pantetheine-phosphate adenylyltransferase: EH197_15740.
5. Dephospho-CoA => CoA. ATP + Dephospho-CoA <=> ADP + CoA (R00130, EC 2.7.1.24). Catalysed by dephospho-CoA kinase: EH197_16035.

## Adenine ribonucleotide biosynthesis, IMP => ADP,ATP (module M00049, complete in this genome)
1. IMP => N6-(1,2-Dicarboxyethyl)-AMP. GTP + IMP + L-Aspartate <=> GDP + Orthophosphate + N6-(1,2-Dicarboxyethyl)-AMP (R01135, EC 6.3.4.4). Catalysed by adenylosuccinate synthase: EH197_00550.
2. N6-(1,2-Dicarboxyethyl)-AMP => AMP. N6-(1,2-Dicarboxyethyl)-AMP <=> Fumarate + AMP (R01083, EC 4.3.2.2). Catalysed by adenylosuccinate lyase: purB (EH197_15925).
3. AMP => ADP. ATP + AMP <=> 2 ADP (R00127, EC 2.7.4.3). Catalysed by adenylate kinase: EH197_07920.
4. ADP => ATP. ATP + NDP <=> ADP + Nucleoside triphosphate (R00331, EC 2.7.4.6). Catalysed by nucleoside-diphosphate kinase: EH197_04935.

## C1-unit interconversion, prokaryotes (module M00140, complete in this genome)
1. Tetrahydrofolate => 5,10-Methylenetetrahydrofolate. 5,10-Methylenetetrahydrofolate + Glycine + H2O <=> Tetrahydrofolate + L-Serine (R00945, EC 2.1.2.1). Catalysed by glycine hydroxymethyltransferase: EH197_19490.
2. 5,10-Methylenetetrahydrofolate <=> 5,10-Methenyltetrahydrofolate. 5,10-Methylenetetrahydrofolate + NADP+ <=> 5,10-Methenyltetrahydrofolate + NADPH (R01220, EC 1.5.1.5). Catalysed by methylenetetrahydrofolate dehydrogenase (NADP+) / methenyltetrahydrofolate cyclohydrolase: EH197_19165.
3. 5,10-Methenyltetrahydrofolate <=> 10-Formyltetrahydrofolate. 5,10-Methenyltetrahydrofolate + H2O <=> 10-Formyltetrahydrofolate + H+ (R01655, EC 3.5.4.9). Catalysed by methylenetetrahydrofolate dehydrogenase (NADP+) / methenyltetrahydrofolate cyclohydrolase: EH197_19165.
4. 10-Formyltetrahydrofolate => Tetrahydrofolate. Tetrahydrofolate + Formate + ATP <=> ADP + Orthophosphate + 10-Formyltetrahydrofolate (R00943, EC 6.3.4.3). Catalysed by formate--tetrahydrofolate ligase: EH197_15200.

## Cobalamin biosynthesis, cobyrinate a,c-diamide => cobalamin (module M00122, partly present)
1. Cob(II)yrinate a,c diamide => Adenosyl cobyrinate a,c diamide. 2 ATP + 2 Cob(II)yrinate a,c diamide + [Reduced NADPH---hemoprotein reductase] <=> 2 Triphosphate + 2 Adenosyl cobyrinate a,c diamide + [Oxidized NADPH---hemoprotein reductase] (R12184, EC 2.5.1.17). Catalysed by cob(I)alamin adenosyltransferase: EH197_05035, EH197_14030, EH197_15305.
2. Adenosyl cobyrinate a,c diamide => Adenosyl cobyrinate hexaamide. Adenosyl cobyrinate a,c diamide + 4 L-Glutamine + 4 ATP + 4 H2O <=> Adenosyl cobyrinate hexaamide + 4 L-Glutamate + 4 Orthophosphate + 4 ADP (R05225, EC 6.3.5.10). Catalysed by adenosylcobyric acid synthase: EH197_14025.
3. Adenosyl cobyrinate hexaamide => Adenosyl cobinamide. ATP + Adenosyl cobyrinate hexaamide + (R)-1-Aminopropan-2-ol <=> ADP + Orthophosphate + Adenosyl cobinamide (R07302, EC 6.3.1.10). Catalysed by adenosylcobinamide-phosphate synthase: cobD (EH197_13945).
4. Adenosyl cobinamide => Adenosyl cobinamide phosphate. Adenosyl cobinamide + ATP <=> Adenosyl cobinamide phosphate + ADP (R05221, EC 2.7.1.156). Catalysed by adenosylcobinamide kinase / adenosylcobinamide-phosphate guanylyltransferase: EH197_14050. Alternatively: Adenosyl cobinamide + GTP <=> Adenosyl cobinamide phosphate + GDP (R06558, EC 2.7.1.156). Catalysed by adenosylcobinamide kinase / adenosylcobinamide-phosphate guanylyltransferase: EH197_14050.
* Alternative to steps 3-4: Adenosyl cobyrinate hexaamide => Adenosyl cobinamide phosphate. Adenosyl cobyrinate hexaamide + D-1-Aminopropan-2-ol O-phosphate + ATP <=> Adenosyl cobinamide phosphate + ADP + Orthophosphate (R06529, EC 6.3.1.10). Catalysed by adenosylcobinamide-phosphate synthase: cobD.
5. Adenosyl cobinamide phosphate => Adenosine-GDP-cobinamide. Adenosyl cobinamide phosphate + GTP <=> Adenosine-GDP-cobinamide + Diphosphate (R05222, EC 2.7.7.62). Catalysed by adenosylcobinamide kinase / adenosylcobinamide-phosphate guanylyltransferase: EH197_14050.
6. New starting compound: Dimethylbenzimidazole => N1-(5-Phospho-alpha-D-ribosyl)-5,6-dimethylbenzimidazole. Reaction R04148. No gene is listed for this step.
7. N1-(5-Phospho-alpha-D-ribosyl)-5,6-dimethylbenzimidazole => alpha-Ribazole. N1-(5-Phospho-alpha-D-ribosyl)-5,6-dimethylbenzimidazole + H2O <=> alpha-Ribazole + Orthophosphate (R04594, EC 3.1.3.73). Catalysed by alpha-ribazole phosphatase: EH197_14060.
8. Adenosine-GDP-cobinamide + alpha-Ribazole => Cobamide coenzyme. Cobamide coenzyme + GMP <=> Adenosine-GDP-cobinamide + alpha-Ribazole (R05223, EC 2.7.8.26). Catalysed by adenosylcobinamide-GDP ribazoletransferase: cobS (EH197_14055).

## Pimeloyl-ACP biosynthesis, BioC-BioH pathway, malonyl-ACP => pimeloyl-ACP (module M00572, partly present)
1. Malonyl-[acyl-carrier protein] => Malonyl-[acp] methyl ester. Reaction R09543. No gene is listed for this step.
2. Malonyl-[acp] methyl ester => 3-Ketoglutaryl-[acp] methyl ester. Malonyl-[acp] methyl ester + Malonyl-[acyl-carrier protein] <=> 3-Ketoglutaryl-[acp] methyl ester + CO2 + Acyl-carrier protein (R10115, EC 2.3.1.179). Catalysed by 3-oxoacyl-[acyl-carrier-protein] synthase II: fabF (EH197_18615).
3. 3-Ketoglutaryl-[acp] methyl ester => 3-Hydroxyglutaryl-[acp] methyl ester. 3-Ketoglutaryl-[acp] methyl ester + NADPH + H+ <=> 3-Hydroxyglutaryl-[acp] methyl ester + NADP+ (R10116, EC 1.1.1.100). Catalysed by 3-oxoacyl-[acyl-carrier protein] reductase: EH197_00955, EH197_01350, EH197_10785, fabG (EH197_18620).
4. 3-Hydroxyglutaryl-[acp] methyl ester => Enoylglutaryl-[acp] methyl ester. 3-Hydroxyglutaryl-[acp] methyl ester <=> Enoylglutaryl-[acp] methyl ester + H2O (R10117, EC 4.2.1.59). Catalysed by 3-hydroxyacyl-[acyl-carrier-protein] dehydratase: EH197_15020, fabZ (EH197_18605).
5. Enoylglutaryl-[acp] methyl ester => Glutaryl-[acp] methyl ester. Enoylglutaryl-[acp] methyl ester + NADPH + H+ <=> Glutaryl-[acp] methyl ester + NADP+ (R10118, EC 1.3.1.10). Catalysed by enoyl-[acyl-carrier protein] reductase I: fabI (EH197_15015).
6. Glutaryl-[acp] methyl ester => 3-Ketopimeloyl-[acp] methyl ester. Glutaryl-[acp] methyl ester + Malonyl-[acyl-carrier protein] <=> 3-Ketopimeloyl-[acp] methyl ester + CO2 + Acyl-carrier protein (R10119, EC 2.3.1.179). Catalysed by 3-oxoacyl-[acyl-carrier-protein] synthase II: fabF.
7. 3-Ketopimeloyl-[acp] methyl ester => 3-Hydroxypimeloyl-[acp] methyl ester. 3-Ketopimeloyl-[acp] methyl ester + NADPH + H+ <=> 3-Hydroxypimeloyl-[acp] methyl ester + NADP+ (R10120, EC 1.1.1.100). Catalysed by 3-oxoacyl-[acyl-carrier protein] reductase: EH197_00955, EH197_01350, EH197_10785, fabG.
8. 3-Hydroxypimeloyl-[acp] methyl ester => Enoylpimeloyl-[acp] methyl ester. 3-Hydroxypimeloyl-[acp] methyl ester <=> Enoylpimeloyl-[acp] methyl ester + H2O (R10121, EC 4.2.1.59). Catalysed by 3-hydroxyacyl-[acyl-carrier-protein] dehydratase: EH197_15020, fabZ.
9. Enoylpimeloyl-[acp] methyl ester => Pimeloyl-[acyl-carrier protein] methyl ester. Enoylpimeloyl-[acp] methyl ester + NADPH + H+ <=> Pimeloyl-[acyl-carrier protein] methyl ester + NADP+ (R10122, EC 1.3.1.10). Catalysed by enoyl-[acyl-carrier protein] reductase I: fabI.
10. Pimeloyl-[acyl-carrier protein] methyl ester => Pimeloyl-[acyl-carrier protein]. Reaction R09725. No gene is listed for this step.

## Cobalamin biosynthesis, aerobic, uroporphyrinogen III => precorrin 2 => cobyrinate a,c-diamide (module M00925, partly present)
1. Uroporphyrinogen III => Precorrin 2. Reaction R03194 (cobA), as in step 1 of module M00924.
2. Precorrin 2 => Precorrin 3A. S-Adenosyl-L-methionine + Precorrin 2 <=> S-Adenosyl-L-homocysteine + Precorrin 3A + H+ (R03948, EC 2.1.1.130). Catalysed by precorrin-2/cobalt-factor-2 C20-methyltransferase: EH197_14000.
3. Precorrin 3A => Precorrin 3B. Reaction R05217. No gene is listed for this step.
4. Precorrin 3B => Precorrin 4. S-Adenosyl-L-methionine + Precorrin 3B <=> S-Adenosyl-L-homocysteine + Precorrin 4 (R05180, EC 2.1.1.131). Catalysed by precorrin-3B C17-methyltransferase / cobalt-factor III methyltransferase: cobJ.
5. Precorrin 4 => Precorrin 5. S-Adenosyl-L-methionine + Precorrin 4 <=> S-Adenosyl-L-homocysteine + Precorrin 5 (R05181, EC 2.1.1.133). Catalysed by precorrin-4/cobalt-precorrin-4 C11-methyltransferase: EH197_13970.
6. Precorrin 5 => Precorrin 6X. Reaction R05219. No gene is listed for this step.
7. Precorrin 6X => Precorrin 6Y. Precorrin 6Y + NADP+ <=> Precorrin 6X + NADPH + H+ (R05150, EC 1.3.1.54). Catalysed by precorrin-6A/cobalt-precorrin-6A reductase: cobK.
8. Precorrin 6Y => Precorrin 8X. Reaction R05149. No gene is listed for this step.
9. Precorrin 8X <=> Hydrogenobyrinate (R05177, EC 5.4.99.61). Catalysed by precorrin-8X/cobalt-precorrin-8 methylmutase: EH197_13950.
10. Hydrogenobyrinate => Hydrogenobyrinate a,c diamide. Hydrogenobyrinate + 2 L-Glutamine + 2 ATP + 2 H2O <=> Hydrogenobyrinate a,c diamide + 2 Orthophosphate + 2 L-Glutamate + 2 ADP (R05224, EC 6.3.5.9). Catalysed by cobyrinic acid a,c-diamide synthase: EH197_13940.
11. Hydrogenobyrinate a,c diamide => Cob(II)yrinate a,c diamide. Reaction R05227. No gene is listed for this step.

## De novo pyrimidine biosynthesis, glutamine (+ PRPP) => UMP (module M00051, partly present)
1. L-Glutamine => Carbamoyl phosphate. 2 ATP + L-Glutamine + HCO3- + H2O <=> 2 ADP + Orthophosphate + L-Glutamate + Carbamoyl phosphate (R00575, EC 6.3.5.5). Catalysed by carbamoyl-phosphate synthase large subunit: EH197_15275; carbamoyl-phosphate synthase small subunit: EH197_15270.
2. Carbamoyl phosphate => N-Carbamoyl-L-aspartate. Carbamoyl phosphate + L-Aspartate <=> Orthophosphate + N-Carbamoyl-L-aspartate (R01397, EC 2.1.3.2). Catalysed by aspartate carbamoyltransferase catalytic subunit: EH197_15260.
3. N-Carbamoyl-L-aspartate => (S)-Dihydroorotate. (S)-Dihydroorotate + H2O <=> N-Carbamoyl-L-aspartate (R01993, EC 3.5.2.3). Catalysed by dihydroorotase: EH197_15265, EH197_21000.
4. (S)-Dihydroorotate => Orotate. (S)-Dihydroorotate + NAD+ <=> Orotate + H+ + NADH (R01869, EC 1.3.1.14). Catalysed by dihydroorotate dehydrogenase electron transfer subunit: EH197_15280; dihydroorotate dehydrogenase (NAD+) catalytic subunit: EH197_15285.
5. Orotate + 5-Phospho-alpha-D-ribose 1-diphosphate => Orotidine 5'-phosphate. Orotidine 5'-phosphate + Diphosphate <=> Orotate + 5-Phospho-alpha-D-ribose 1-diphosphate (R01870, EC 2.4.2.10). Catalysed by orotate phosphoribosyltransferase: EH197_15295.
6. Orotidine 5'-phosphate => UMP. Orotidine 5'-phosphate <=> UMP + CO2 (R00965, EC 4.1.1.23). Catalysed by orotidine-5'-phosphate decarboxylase: EH197_15290.

## Glutathione biosynthesis, glutamate => glutathione (module M00118, partly present)
1. L-Glutamate => gamma-L-Glutamyl-L-cysteine. ATP + L-Glutamate + L-Cysteine <=> ADP + Orthophosphate + gamma-L-Glutamyl-L-cysteine (R00894, EC 6.3.2.2). Catalysed by glutamate---cysteine ligase: gshB (EH197_08085).
2. gamma-L-Glutamyl-L-cysteine => Glutathione. ATP + gamma-L-Glutamyl-L-cysteine + Glycine <=> ADP + Orthophosphate + Glutathione (R00497, EC 6.3.2.3). Catalysed by glutamate---cysteine ligase / glutathione synthase: gshB.

## Further reactions
* Isochorismate => 2-Succinyl-5-enolpyruvyl-6-hydroxy-3-cyclohexene-1-carboxylate. Isochorismate + 2-Oxoglutarate <=> 2-Succinyl-5-enolpyruvyl-6-hydroxy-3-cyclohexene-1-carboxylate + CO2 (R08165, EC 2.2.1.9). Catalysed by 2-succinyl-5-enolpyruvyl-6-hydroxy-3-cyclohexene-1-carboxylate synthase: EH197_21130.
* L-Glutamate => L-Glutamyl-tRNA(Glu). tRNA(Glu) + L-Glutamate + ATP <=> L-Glutamyl-tRNA(Glu) + Diphosphate + AMP (R05578, EC 6.1.1.24). Catalysed by nondiscriminating glutamyl-tRNA synthetase: EH197_01295, EH197_22690.
* Porphobilinogen => Hydroxymethylbilane. 4 Porphobilinogen + H2O <=> Hydroxymethylbilane + 4 Ammonia (R00084, EC 2.5.1.61). Catalysed by hydroxymethylbilane synthase: EH197_12740, EH197_14035.
* Hydroxymethylbilane => Uroporphyrinogen III. Hydroxymethylbilane <=> Uroporphyrinogen III + H2O (R03165, EC 4.2.1.75). Catalysed by uroporphyrinogen-III synthase: EH197_14040; uroporphyrinogen III methyltransferase / synthase: cobA.
* Coproporphyrinogen III => Protoporphyrinogen IX. Coproporphyrinogen III + 2 S-Adenosyl-L-methionine <=> Protoporphyrinogen IX + 2 CO2 + 2 L-Methionine + 2 5'-Deoxyadenosine (R06895, EC 1.3.98.3). Catalysed by oxygen-independent coproporphyrinogen III oxidase: EH197_14075.
* Protoporphyrinogen IX => Protoporphyrin. Protoporphyrinogen IX + 3 Quinone <=> Protoporphyrin + 3 Hydroquinone (R09489, EC 1.3.5.3). Catalysed by menaquinone-dependent protoporphyrinogen oxidase: EH197_06795.
* Adenylyl-[sulfur-carrier protein] => Thiocarboxy-[sulfur-carrier protein]. [Enzyme]-S-sulfanylcysteine + Adenylyl-[sulfur-carrier protein] + Reduced acceptor <=> AMP + Thiocarboxy-[sulfur-carrier protein] + [Enzyme]-cysteine + Acceptor (R07461, EC 2.8.1.4). Catalysed by tRNA uracil 4-sulfurtransferase: thiI (EH197_10350).
* 4-Amino-2-methyl-5-(phosphooxymethyl)pyrimidine => 4-Amino-5-hydroxymethyl-2-methylpyrimidine diphosphate. ATP + 4-Amino-2-methyl-5-(phosphooxymethyl)pyrimidine <=> ADP + 4-Amino-5-hydroxymethyl-2-methylpyrimidine diphosphate (R04509, EC 2.7.4.7). Catalysed by hydroxymethylpyrimidine/phosphomethylpyrimidine kinase: thiD (EH197_23515).
* 4-Amino-5-hydroxymethyl-2-methylpyrimidine diphosphate + 2-(2-Carboxy-4-methylthiazol-5-yl)ethyl phosphate => Thiamin monophosphate. 4-Amino-5-hydroxymethyl-2-methylpyrimidine diphosphate + 2-(2-Carboxy-4-methylthiazol-5-yl)ethyl phosphate <=> Thiamin monophosphate + Diphosphate + CO2 (R10712, EC 2.5.1.3). Catalysed by thiamine-phosphate pyrophosphorylase: EH197_23520.
* 1,4-Dihydroxy-2-naphthoate + all-trans-Polyprenyl diphosphate => Demethylmenaquinol. all-trans-Polyprenyl diphosphate + 1,4-Dihydroxy-2-naphthoate <=> Demethylmenaquinol + Diphosphate + CO2 (R10757, EC 2.5.1.74). Catalysed by 1,4-dihydroxy-2-naphthoate polyprenyltransferase: menA (EH197_07135), menA (EH197_07140), EH197_09620, EH197_14935.
* 3-Hydroxy-L-kynurenine => 3-Hydroxyanthranilate. 3-Hydroxy-L-kynurenine + H2O <=> 3-Hydroxyanthranilate + L-Alanine (R02668, EC 3.7.1.3). Catalysed by kynureninase: kynU (EH197_01950).
* Nicotinate D-ribonucleotide => Deamino-NAD+. ATP + Nicotinate D-ribonucleotide <=> Diphosphate + Deamino-NAD+ (R03005, EC 2.7.7.18). Catalysed by nicotinate-nucleotide adenylyltransferase: EH197_18555.
* Deamino-NAD+ => NAD+. ATP + Deamino-NAD+ + Ammonia <=> AMP + Diphosphate + NAD+ (R00189, EC 6.3.1.5). Catalysed by NAD+ synthase: EH197_19610.
* D-Fructose 6-phosphate => D-Mannose 6-phosphate. D-Mannose 6-phosphate <=> D-Fructose 6-phosphate (R00772, EC 5.3.1.8). Catalysed by mannose-6-phosphate isomerase: EH197_00340, EH197_02545, EH197_09430, manA (EH197_19545).
* Dihydropteroate => Dihydrofolate. ATP + Dihydropteroate + L-Glutamate <=> ADP + Orthophosphate + Dihydrofolate (R02237, EC 6.3.2.12, 6.3.2.17). Catalysed by dihydrofolate synthase / folylpolyglutamate synthase: EH197_10365.
* Dihydrofolate <=> Tetrahydrofolate. Tetrahydrofolate + NAD+ <=> Dihydrofolate + NADH + H+ (R00936, EC 1.5.1.3). Catalysed by dihydrofolate reductase: EH197_14270.
* Dihydrofolate <=> Tetrahydrofolate. Tetrahydrofolate + NADP+ <=> Dihydrofolate + NADPH + H+ (R00939, EC 1.5.1.3). Catalysed by dihydrofolate reductase: EH197_14270.
* D-Glucose 1-phosphate => UDP-glucose. UTP + D-Glucose 1-phosphate <=> Diphosphate + UDP-glucose (R00289, EC 2.7.7.9). Catalysed by UTP--glucose-1-phosphate uridylyltransferase: galU (EH197_10730).
* 2-Oxo-3-hydroxy-4-phosphobutanoate <=> O-Phospho-4-hydroxy-L-threonine. O-Phospho-4-hydroxy-L-threonine + 2-Oxoglutarate <=> 2-Oxo-3-hydroxy-4-phosphobutanoate + L-Glutamate (R05085, EC 2.6.1.52). Catalysed by phosphoserine aminotransferase: serC (EH197_07275).
* Thiamine => Thiamin diphosphate. ATP + Thiamine <=> AMP + Thiamin diphosphate (R00619, EC 2.7.6.2). Catalysed by thiamine pyrophosphokinase: EH197_22350.
* Dihydrolipoylprotein => Enzyme N6-(dihydrolipoyl)lysine. Dihydrolipoylprotein + Lipoyl-carrier protein E2 <=> Glycine cleavage system H + Enzyme N6-(dihydrolipoyl)lysine (R12432, EC 2.3.1.204). Catalysed by lipoyl-[GcvH]:protein N-lipoyltransferase: EH197_13165.
* Phylloquinone => Phylloquinol. Phylloquinone + NADH + H+ <=> Phylloquinol + NAD+ (R03816, EC 1.6.5.2). Catalysed by NAD(P)H dehydrogenase (quinone): EH197_11785; NAD(P)H dehydrogenase (quinone): EH197_06895, EH197_09155.
* 4-Methyl-5-(2-phosphooxyethyl)thiazole + 4-Amino-5-hydroxymethyl-2-methylpyrimidine diphosphate => Thiamin monophosphate. 4-Amino-5-hydroxymethyl-2-methylpyrimidine diphosphate + 4-Methyl-5-(2-phosphooxyethyl)thiazole <=> Diphosphate + Thiamin monophosphate (R03223, EC 2.5.1.3). Catalysed by thiamine-phosphate pyrophosphorylase: EH197_23520.
* Menaquinone => Menaquinol. Menaquinone + H+ + NADH <=> Menaquinol + NAD+ (R02964, EC 1.6.5.2). Catalysed by NAD(P)H dehydrogenase (quinone): EH197_11785; NAD(P)H dehydrogenase (quinone): EH197_06895, EH197_09155.
* NAD+ => NADP+. ATP + NAD+ <=> ADP + NADP+ (R00104, EC 2.7.1.23). Catalysed by NAD+ kinase: EH197_11915.
* Dihydrofolate <=> Folate. Dihydrofolate + NAD+ <=> Folate + NADH + H+ (R02235, EC 1.5.1.3). Catalysed by dihydrofolate reductase: EH197_14270.
* Folate => Tetrahydrofolate. Tetrahydrofolate + 2 NAD+ <=> Folate + 2 NADH + 2 H+ (R00937, EC 1.5.1.3). Catalysed by dihydrofolate reductase: EH197_14270.
* Tetrahydrofolate <=> THF-L-glutamate. ATP + Tetrahydrofolate + L-Glutamate <=> ADP + Orthophosphate + THF-L-glutamate (R00942, EC 6.3.2.17). Catalysed by dihydrofolate synthase / folylpolyglutamate synthase: EH197_10365.
* Folate => Tetrahydrofolate. Tetrahydrofolate + 2 NADP+ <=> Folate + 2 NADPH + 2 H+ (R00940, EC 1.5.1.3). Catalysed by dihydrofolate reductase: EH197_14270.
* Dihydrofolate <=> Folate. Dihydrofolate + NADP+ <=> Folate + NADPH + H+ (R02236, EC 1.5.1.3). Catalysed by dihydrofolate reductase: EH197_14270.
* Thiamine => 5-(2-Hydroxyethyl)-4-methylthiazole + 4-Amino-5-hydroxymethyl-2-methylpyrimidine. Thiamine + H2O <=> 4-Amino-5-hydroxymethyl-2-methylpyrimidine + 5-(2-Hydroxyethyl)-4-methylthiazole + H+ (R02133, EC 3.5.99.2). Catalysed by thiaminase (transcriptional activator TenA): tenA (EH197_13895).
* 4-Amino-5-hydroxymethyl-2-methylpyrimidine => 4-Amino-2-methyl-5-(phosphooxymethyl)pyrimidine. ATP + 4-Amino-5-hydroxymethyl-2-methylpyrimidine <=> ADP + 4-Amino-2-methyl-5-(phosphooxymethyl)pyrimidine (R03471, EC 2.7.1.49). Catalysed by hydroxymethylpyrimidine/phosphomethylpyrimidine kinase: thiD.
* 5-(2-Hydroxyethyl)-4-methylthiazole => 4-Methyl-5-(2-phosphooxyethyl)thiazole. ATP + 5-(2-Hydroxyethyl)-4-methylthiazole <=> ADP + 4-Methyl-5-(2-phosphooxyethyl)thiazole (R04448, EC 2.7.1.50). Catalysed by hydroxyethylthiazole kinase: EH197_23525.
* Enzyme N6-(dihydrolipoyl)lysine <=> Enzyme N6-(lipoyl)lysine. Enzyme N6-(dihydrolipoyl)lysine + NAD+ <=> Enzyme N6-(lipoyl)lysine + NADH + H+ (R07618, EC 1.8.1.4). Catalysed by dihydrolipoyl dehydrogenase: lpdA (EH197_00985), lpdA (EH197_15830).
* Pyridoxal <=> Pyridoxal phosphate. ATP + Pyridoxal <=> ADP + Pyridoxal phosphate (R00174, EC 2.7.1.35). Catalysed by pyridoxine kinase: thiD (EH197_06730), EH197_15510.
* L-Methionine => S-Adenosyl-L-methionine. Orthophosphate + Diphosphate + S-Adenosyl-L-methionine <=> ATP + L-Methionine + H2O (R00177, EC 2.5.1.6). Catalysed by S-adenosylmethionine synthetase: EH197_22090.
* Nicotinate => Nicotinate D-ribonucleotide. Nicotinate D-ribonucleotide + Diphosphate + ADP + Orthophosphate <=> Nicotinate + 5-Phospho-alpha-D-ribose 1-diphosphate + ATP + H2O + H+ (R01724, EC 6.3.4.21). Catalysed by nicotinate phosphoribosyltransferase: EH197_19615.
* Cob(I)alamin => Cobamide coenzyme. ATP + Cob(I)alamin <=> Triphosphate + Cobamide coenzyme (R01492, EC 2.5.1.17). Catalysed by cob(I)alamin adenosyltransferase: EH197_05035, EH197_14030, EH197_15305.
* Pyridoxine <=> Pyridoxine phosphate. ATP + Pyridoxine <=> ADP + Pyridoxine phosphate (R01909, EC 2.7.1.35). Catalysed by pyridoxine kinase: thiD, EH197_15510.
* L-Cysteine => [Enzyme]-S-sulfanylcysteine. [Enzyme]-cysteine + L-Cysteine <=> [Enzyme]-S-sulfanylcysteine + L-Alanine (R07460, EC 2.8.1.7). Catalysed by cysteine desulfurase: EH197_10345, EH197_11370.
* Octanoic acid => [Lipoyl-carrier protein E2]-N6-octanoyl-L-lysine. ATP + Octanoic acid + Lipoyl-carrier protein E2 <=> [Lipoyl-carrier protein E2]-N6-octanoyl-L-lysine + AMP + Diphosphate (R12429, EC 6.3.1.20). Catalysed by lipoate---protein ligase: EH197_20220.
* 7,8-Dihydrobiopterin => Tetrahydrobiopterin. Tetrahydrobiopterin + NADP+ <=> 7,8-Dihydrobiopterin + NADPH + H+ (R11765, EC 1.5.1.3). Catalysed by dihydrofolate reductase: EH197_14270.
* THF-polyglutamate <=> THF-polyglutamate. ATP + THF-polyglutamate(n) + L-Glutamate <=> ADP + Orthophosphate + THF-polyglutamate(n+1) (R04241, EC 6.3.2.17). Catalysed by dihydrofolate synthase / folylpolyglutamate synthase: EH197_10365.

## Modules complete in this genome
* Riboflavin biosynthesis, plants and bacteria, GTP => riboflavin/FMN/FAD (M00125)
* Adenine ribonucleotide biosynthesis, IMP => ADP,ATP (M00049)
* Pyrimidine ribonucleotide biosynthesis, UMP => UDP/UTP,CDP/CTP (M00052)
* C1-unit interconversion, prokaryotes (M00140)
* Pantothenate biosynthesis, valine/L-aspartate => pantothenate (M00119)
* Coenzyme A biosynthesis, pantothenate => CoA (M00120)
* Cobalamin biosynthesis, anaerobic, uroporphyrinogen III => sirohydrochlorin => cobyrinate a,c-diamide (M00924)
